One subsystem of HBEC_with_HMPV_VBOF (MSBIDynamics/HMPV-Host-VBOF), a genome-scale metabolic model of Homo sapiens: 7 reactions and 5 genes.
The model file names no subsystems; reactions are grouped by the subsystem or pathway that their identifiers have in BiGG, VMH, KEGG or MetaCyc, so a group may be only a fragment of its pathway.

reaction | equation | compartment | EC | gene rule | PMID
Acyl CoA oxidase  hexadecanoyl CoA   peroxisomal | O2 + Palmitoyl-CoA (n-C16:0CoA) → Hydrogen peroxide + Trans-Hexadec-2-enoyl-CoA | peroxisome/glyoxysome | - | ACOX1 or ACOX1 | -
Carnitine O aceyltransferase  mitochondrial | O Acetylcarnitine + CoA ⇌ Acetyl-CoA + L-Carnitine | mitochondria | 2.3.1.7 | CRAT | -
Carnitine O acetyltransferase  reverse direction  peroxisomal | Acetyl-CoA + L-Carnitine ⇌ O Acetylcarnitine + CoA | peroxisome/glyoxysome | 2.3.1.7 | CRAT | -
Malonyl-CoA Decarboxylase cytoplasmic | H+ + Malonyl CoA → Acetyl-CoA + CO2 | cytosol | 4.1.1.9 | MLYCD | -
Malonyl-CoA Decarboxylase, mitochondrial | H+ + Malonyl CoA → Acetyl-CoA + CO2 | mitochondria | 4.1.1.9 | MLYCD | -
Lecithin-cholesterol acyltransferase | Chsterol c + Phosphatidylcholine (homo sapiens) → Lysophosphatidylcholine (homo sapiens) + Cholesterol ester (from FULLR2) | extracellular space | - | LCAT | -
Peroxisomal acyl-CoA thioesterase | H2O + Pristanoyl-CoA; 2,6,10,14-tetramethylpentadecanoyl-CoA → CoA + H+ + Pristanic acid | peroxisome/glyoxysome | - | ACOT2 | -

Genes: ACOX1, CRAT, MLYCD, LCAT, ACOT2

Subsystem: Fatty Acid Metabolism